AGORA2 Streptococcus sanguinis SK1059: Ubiquinone and other terpenoid-quinone biosynthesis
Organism: Streptococcus sanguinis SK1059
16 reactions and 2 genes.

1. Chorismate pyruvate lyase, EC 4.1.3.40
   chorismate => 4-hydroxybenzoate + Pyruvate  (cytosol)

2. Hydroxybenzoate octaprenyltransferase, EC 2.5.1.39
   4-hydroxybenzoate + all-trans-Octaprenyl diphosphate => 3-Octaprenyl-4-hydroxybenzoate + Diphosphate  (cytosol)

3. Octaprenyl-hydroxybenzoate decarboxylase, EC 4.1.1.-
   3-Octaprenyl-4-hydroxybenzoate + H+ => 2-Octaprenylphenol + CO2  (cytosol)

4. 2-Octaprenylphenol hydroxylase (anaerobic)
   2-Octaprenylphenol + 2 ATP + 3 H2O + NAD+ => 2-Octaprenyl-6-hydroxyphenol + 2 ADP + 3 H+ + NADH + 2 phosphate  (cytosol)

5. 2-octaprenyl-6-hydroxyphenol methylase, EC 2.1.1.222, 2.1.1.64
   2-Octaprenyl-6-hydroxyphenol + S-Adenosyl-L-methionine => 2-Octaprenyl-6-methoxyphenol + S-Adenosyl-L-homocysteine + H+  (cytosol)

6. 2-octaprenyl-6-methoxyphenol hydroxylase (anaerobic), EC 1.14.13.-
   2-Octaprenyl-6-methoxyphenol + 2 ATP + 3 H2O + NAD+ => 2-Octaprenyl-6-methoxy-1,4-benzoquinol + 2 ADP + 3 H+ + NADH + 2 phosphate  (cytosol)

7. 2-Octaprenyl-6-methoxy-benzoquinol methylase, EC 2.1.1.201
   2-Octaprenyl-6-methoxy-1,4-benzoquinol + S-Adenosyl-L-methionine => 2-Octaprenyl-3-methyl-6-methoxy- 1,4-benzoquinol + S-Adenosyl-L-homocysteine + H+  (cytosol)

8. 2-Octaprenyl-3-methyl-6-methoxy-1,4-benzoquinol hydroxylase (anaerobic), EC 1.14.13.-
   2-Octaprenyl-3-methyl-6-methoxy- 1,4-benzoquinol + 2 ATP + 3 H2O + NAD+ => 2-Octaprenyl-3-methyl-5-hydroxy-6-methoxy-1,4-benzoquinol + 2 ADP + 3 H+ + NADH + 2 phosphate  (cytosol)

9. 3-Dimethylubiquinonol 3-methyltransferase, EC 2.1.1.64
   2-Octaprenyl-3-methyl-5-hydroxy-6-methoxy-1,4-benzoquinol + S-Adenosyl-L-methionine => S-Adenosyl-L-homocysteine + H+ + Ubiquinol-8  (cytosol)

10. S-adenosylmethione:2-demthylmenaquinone methyltransferase (menaquinone 8)
   2-Demethylmenaquinone 8 + S-Adenosyl-L-methionine <=> S-Adenosyl-L-homocysteine + H+ + Menaquinone 8  (cytosol)
   Genes: 888823.3.2020.peg

11. 2 succinyl 6 hydroxy 2 4 cyclohexadiene 1 carboxylate synthase, EC 4.2.99.20, 2.2.1.9
   2-Oxoglutarate + H+ + Isochorismate <=> 2-Succinyl-6-hydroxy-2,4-cyclohexadiene-1-carboxylate + CO2 + Pyruvate  (cytosol)

12. O-succinylbenzoate-CoA synthase, EC 4.2.1.-
   2-Succinyl-6-hydroxy-2,4-cyclohexadiene-1-carboxylate => H2O + o-Succinylbenzoate  (cytosol)

13. o-succinylbenzoate-CoA ligase, EC 6.2.1.26
   ATP + CoA + o-Succinylbenzoate => AMP + Diphosphate + O-Succinylbenzoyl-CoA  (cytosol)
   Genes: WP_032908307.1

14. naphthoate synthase, EC 4.1.3.36
   O-Succinylbenzoyl-CoA => CoA + 1,4-Dihydroxy-2-naphthoate  (cytosol)

15. 1,4-dihydroxy-2-naphthoate octaprenyltransferase
   1,4-Dihydroxy-2-naphthoate + all-trans-Octaprenyl diphosphate => 2-Demethylmenaquinone 8 + CO2 + H+ + Diphosphate  (cytosol)

16. isochorismate synthase, EC 5.4.99.6
   chorismate <=> Isochorismate  (cytosol)

Genes: 888823.3.2020.peg, WP_032908307.1